One subsystem of workspaceWorkingMsiModel25Aug (franciscozorrilla/Chalmers-iGEM2018), a genome-scale metabolic model of an organism or community that the file does not name: 73 reactions.

- m02345c + m02914c → m00484c + m01597c. HMR_0486 (EC 2.3.1.15), no gene assigned.
- m02914c + m03050c → m00502c + m01597c. HMR_0487 (EC 2.3.1.15), no gene assigned.
- m02495c + m02914c → m00493c + m01597c. HMR_0488 (EC 2.3.1.15), no gene assigned.
- m00129c + m02914c → m00471c + m01597c. HMR_0489 (EC 2.3.1.15), no gene assigned.
- m00118c + m02914c → m00463c + m01597c. HMR_0490 (EC 2.3.1.15), no gene assigned.
- m01141c + m02914c → m00454c + m01597c. HMR_0491 (EC 2.3.1.15), no gene assigned.
- m02689c + m02914c → m00498c + m01597c. HMR_0492 (EC 2.3.1.15), no gene assigned.
- m02678c + m02914c → m00496c + m01597c. HMR_0493 (EC 2.3.1.15), no gene assigned.
- m02677c + m02914c → m00497c + m01597c. HMR_0494 (EC 2.3.1.15), no gene assigned.
- m01191c + m02914c → m00461c + m01597c. HMR_0495 (EC 2.3.1.15), no gene assigned.
- m02101c + m02914c → m00481c + m01597c. HMR_0496 (EC 2.3.1.15), no gene assigned.
- m00004c + m02914c → m00438c + m01597c. HMR_0497 (EC 2.3.1.15), no gene assigned.
- m01237c + m02914c → m00469c + m01597c. HMR_0498 (EC 2.3.1.15), no gene assigned.
- m02914c + m02941c → m00499c + m01597c. HMR_0499 (EC 2.3.1.15), no gene assigned.
- m00020c + m02914c → m00448c + m01597c. HMR_0500 (EC 2.3.1.15), no gene assigned.
- m01586c + m02914c → m00474c + m01597c. HMR_0501 (EC 2.3.1.15), no gene assigned.
- m02647c + m02914c → m00495c + m01597c. HMR_0502 (EC 2.3.1.15), no gene assigned.
- m00127c + m02914c → m00470c + m01597c. HMR_0503 (EC 2.3.1.15), no gene assigned.
- m00116c + m02914c → m00462c + m01597c. HMR_0504 (EC 2.3.1.15), no gene assigned.
- m00106c + m02914c → m00458c + m01597c. HMR_0505 (EC 2.3.1.15), no gene assigned.
- m02612c + m02914c → m00494c + m01597c. HMR_0506 (EC 2.3.1.15), no gene assigned.
- m01773c + m02914c → m00478c + m01597c. HMR_0507 (EC 2.3.1.15), no gene assigned.
- m00018c + m02914c → m00447c + m01597c. HMR_0508 (EC 2.3.1.15), no gene assigned.
- m00007c + m02914c → m00442c + m01597c. HMR_0509 (EC 2.3.1.15), no gene assigned.
- m01236c + m02914c → m00468c + m01597c. HMR_0510 (EC 2.3.1.15), no gene assigned.
- m00123c + m02914c → m00465c + m01597c. HMR_0511 (EC 2.3.1.15), no gene assigned.
- m00101c + m02914c → m00453c + m01597c. HMR_0512 (EC 2.3.1.15), no gene assigned.
- m02052c + m02914c → m00480c + m01597c. HMR_0513 (EC 2.3.1.15), no gene assigned.
- m01725c + m02914c → m00477c + m01597c. HMR_0514 (EC 2.3.1.15), no gene assigned.
- m00016c + m02914c → m00446c + m01597c. HMR_0515 (EC 2.3.1.15), no gene assigned.
- m00006c + m02914c → m00441c + m01597c. HMR_0516 (EC 2.3.1.15), no gene assigned.
- m02914c + m03047c → m00501c + m01597c. HMR_0517 (EC 2.3.1.15), no gene assigned.
- m02914c + m02971c → m00500c + m01597c. HMR_0518 (EC 2.3.1.15), no gene assigned.
- m00025c + m02914c → m00449c + m01597c. HMR_0519 (EC 2.3.1.15), no gene assigned.
- m02110c + m02914c → m00482c + m01597c. HMR_0520 (EC 2.3.1.15), no gene assigned.
- m02112c + m02914c → m00483c + m01597c. HMR_0521 (EC 2.3.1.15), no gene assigned.
- m02390c + m02914c → m00492c + m01597c. HMR_0522 (EC 2.3.1.15), no gene assigned.
- m00108c + m02914c → m00457c + m01597c. HMR_0523 (EC 2.3.1.15), no gene assigned.
- m00125c + m02914c → m00464c + m01597c. HMR_0524 (EC 2.3.1.15), no gene assigned.
- m00103c + m02914c → m00452c + m01597c. HMR_0525 (EC 2.3.1.15), no gene assigned.
- m00121c + m02914c → m00459c + m01597c. HMR_0526 (EC 2.3.1.15), no gene assigned.
- m00134c + m02914c → m00466c + m01597c. HMR_0527 (EC 2.3.1.15), no gene assigned.
- m00113c + m02914c → m00455c + m01597c. HMR_0528 (EC 2.3.1.15), no gene assigned.
- m00095c + m02914c → m00450c + m01597c. HMR_0529 (EC 2.3.1.15), no gene assigned.
- m00012c + m02914c → m00439c + m01597c. HMR_0530 (EC 2.3.1.15), no gene assigned.
- m00343c + m02914c → m00444c + m01597c. HMR_0531 (EC 2.3.1.15), no gene assigned.
- m00262c + m02914c → m00436c + m01597c. HMR_0532 (EC 2.3.1.15), no gene assigned.
- m00317c + m02914c → m00443c + m01597c. HMR_0533 (EC 2.3.1.15), no gene assigned.
- m02391c + m02914c → m00491c + m01597c. HMR_0534 (EC 2.3.1.15), no gene assigned.
- m01934c + m02914c → m00479c + m01597c. HMR_0535 (EC 2.3.1.15), no gene assigned.
- m01697c + m02914c → m00476c + m01597c. HMR_0536 (EC 2.3.1.15), no gene assigned.
- m01364c + m02914c → m00472c + m01597c. HMR_0537 (EC 2.3.1.15), no gene assigned.
- m00119c + m02914c → m00460c + m01597c. HMR_0538 (EC 2.3.1.15), no gene assigned.
- m00131c + m02914c → m00467c + m01597c. HMR_0539 (EC 2.3.1.15), no gene assigned.
- m00110c + m02914c → m00456c + m01597c. HMR_0540 (EC 2.3.1.15), no gene assigned.
- m00093c + m02914c → m00451c + m01597c. HMR_0541 (EC 2.3.1.15), no gene assigned.
- m00009c + m02914c → m00440c + m01597c. HMR_0542 (EC 2.3.1.15), no gene assigned.
- m00023c + m02914c → m00445c + m01597c. HMR_0543 (EC 2.3.1.15), no gene assigned.
- m00264c + m02914c → m00437c + m01597c. HMR_0544 (EC 2.3.1.15), no gene assigned.
- m00509c + m01371c → m00490c + m01285c. HMR_0673 (EC 2.7.1.94), no gene assigned.
- m00490c + m01276c → m01597c + m02733c. HMR_0588 (EC 2.3.1.51), no gene assigned.
- m02040c + m02733c → m00240c + m02751c. HMR_0596 (EC 3.1.3.4), no gene assigned.
- m00504c + m01371c → m00485c + m01285c. HMR_0674 (EC 2.7.1.94), no gene assigned.
- m00505c + m01371c → m00486c + m01285c. HMR_0675 (EC 2.7.1.94), no gene assigned.
- m00507c + m01371c → m00488c + m01285c. HMR_0676 (EC 2.7.1.94), no gene assigned.
- m00506c + m01371c → m00487c + m01285c. HMR_0677 (EC 2.7.1.94), no gene assigned.
- m00508c + m01371c → m00489c + m01285c. Acylglycerol Kinase (EC 2.7.1.94), no gene assigned.
- m01690c + m02040c → m01984s + m02751c. HMR_4390 (EC 3.1.3.1), no gene assigned.
- m02040c + m02684c → m00656c + m01808c. HMR_5254 (EC 3.1.1.4), no gene assigned.
- m00514c + m01428c → m00515c + m01590c. HMR_7599 (EC 2.7.8.1), no gene assigned.
- m01981c + m02039c + m02555c ⇌ m01983c + m02554c. HMR_0453 (EC 1.1.1.1, 1.1.1.2, 1.1.1.21, 1.1.1.72), no gene assigned.
- m01983c + m02554c → m01981c + m02039c + m02555c. HMR_0458 (EC 1.1.1.1, 1.1.1.2, 1.1.1.21, 1.1.1.72), no gene assigned.
- m01981c + m02040c + m02552c → m01982c + m02039c + m02553c. HMR_0456 (EC 1.2.1.3), no gene assigned.

Subsystem: Glycerolipid metabolism